SRR9274601.asm1 (Gibbons-Lab/2021_microbiome_course_data): Xenobiotic tolerance
Organism: an organism or community that the file does not name
11 reactions and 3 genes.
The model file names no subsystems; reactions are grouped by the subsystem or pathway that their identifiers have in BiGG, VMH, KEGG or MetaCyc, so a group may be only a fragment of its pathway.

reaction | equation | compartment | EC | gene rule | PMID
TNTR1: TNT nitroreductase 4 Hydroxylamino 2 6 dinitrotoluene | H+ + 2 NADPH + 2 4 6 Trinitrotoluene => 4 Hydroxylamino 2 6 dinitrotoluene + H2O + 2 NADP+ | cytosol | - | k141_253_57 | -
TNTHAC1: 2 4 6 dinitrotoluene meisenheimer dihydrideTNT derived hydroxylamines condensation | 4 Hydroxylamino 2 6 dinitrotoluene + 2 4 6 trinitrotoluene Meisenheimer dihydride complex => N N bis 3 5 dinitrotolyl amine + H2O + Nitrite | cytosol | - | none (spontaneous) | -
DNTAep: N N bis 3 5 dinitrotolyl  amine extrusion pump | N N bis 3 5 dinitrotolyl amine [cytosol] + H+ [periplasm] => N N bis 3 5 dinitrotolyl amine [extracellular space] + H+ [cytosol] | several | - | k141_111_13 and k141_183_121 | -
TNTR1x: TNT nitroreductase 4 Hydroxylamino 2 6 dinitrotoluene | H+ + 2 NADH + 2 4 6 Trinitrotoluene => 4 Hydroxylamino 2 6 dinitrotoluene + H2O + 2 NAD+ | cytosol | - | k141_253_57 | -
TNTR2: TNT nitroreductase 2 Hydroxylamino 4 6 dinitrotoluene | H+ + 2 NADPH + 2 4 6 Trinitrotoluene => 2 Hydroxylamino 4 6 dinitrotoluene + H2O + 2 NADP+ | cytosol | - | k141_253_57 | -
TNTHAC2: 2 4 6 dinitrotoluene meisenheimer dihydrideTNT derived hydroxylamines condensation | 2 Hydroxylamino 4 6 dinitrotoluene + 2 4 6 trinitrotoluene Meisenheimer dihydride complex => N 2 methyl 3 5 dinitrophenyl 4 methyl 3 5 dinitroaniline + H2O + Nitrite | cytosol | - | none (spontaneous) | -
MDNTHAep: N  2 methyl 3 5 dinitrophenyl  4 methyl 3 5 dinitroaniline extrusion pump | N 2 methyl 3 5 dinitrophenyl 4 methyl 3 5 dinitroaniline [cytosol] + H+ [periplasm] => N 2 methyl 3 5 dinitrophenyl 4 methyl 3 5 dinitroaniline [extracellular space] + H+ [cytosol] | several | - | k141_111_13 and k141_183_121 | -
TNTR2x: TNT nitroreductase 2 Hydroxylamino 4 6 dinitrotoluene | H+ + 2 NADH + 2 4 6 Trinitrotoluene => 2 Hydroxylamino 4 6 dinitrotoluene + H2O + 2 NAD+ | cytosol | - | k141_253_57 | -
TNTR3: TNT nitroreductase Meisenheimer monohydride complex forming | H+ + NADPH + 2 2 4 6 Trinitrotoluene => NADP+ + 2 2 4 6 Trinitrotoluene Meisenheimer monohydride complex | cytosol | - | - | -
TNTR4: TNT nitroreductase Meisenheimer dihydride complex forming | H+ + NADPH + 2 2 4 6 Trinitrotoluene Meisenheimer monohydride complex => NADP+ + 2 2 4 6 trinitrotoluene Meisenheimer dihydride complex | cytosol | - | - | -
TNTep: 2 4 6 trinitrotoluene extrusion pump | H+ [periplasm] + 2 4 6 Trinitrotoluene [cytosol] => H+ [cytosol] + 2 4 6 Trinitrotoluene [extracellular space] | several | - | k141_111_13 and k141_183_121 | -